Campylobacter_jejuni_subsp__jejuni_M129_SEED_model (emmamglass/reconstructor): One carbon pool by folate
Organism: Campylobacter jejuni
9 reactions and 5 genes.
The model file names no subsystems; reactions are grouped by the subsystem or pathway that their identifiers have in BiGG, VMH, KEGG or MetaCyc, so a group may be only a fragment of its pathway.

1. 5-methyltetrahydrofolate:NADP+ oxidoreductase, EC 1.5.1.20
   NADP + 5-Methyltetrahydrofolate <-> NADPH + H+ + 5-10-Methylenetetrahydrofolate  (cytosol_0)
   Genes: fig|1349827.3.peg.1254

2. 5,10-methylenetetrahydrofolate:NADP+ oxidoreductase, EC 1.5.1.5
   NADP + 5-10-Methylenetetrahydrofolate <-> NADPH + 5-10-Methenyltetrahydrofolate  (cytosol_0)
   Genes: fig|1349827.3.peg.822 and fig|1349827.3.peg.822

3. 5,10-Methenyltetrahydrofolate 5-hydrolase(decyclizing), EC 3.5.4.9
   H2O + 5-10-Methenyltetrahydrofolate <-> H+ + 10-Formyltetrahydrofolate  (cytosol_0)
   Genes: fig|1349827.3.peg.822 and fig|1349827.3.peg.822

4. rxn03005, EC 2.1.2.2
   2 H+ + Tetrahydrofolate + N-Formyl-GAR <-> H2O + 5-10-Methenyltetrahydrofolate + GAR  (cytosol_0)
   Genes: fig|1349827.3.peg.182

5. S Aminomethyldihydrolipoylprotein 6S tetrahydrofolate aminomethyltransferase ammonia forming, EC 2.1.2.10
   H2O + 5-10-Methenyltetrahydrofolate <-> H+ + 5-Formyltetrahydrofolate  (cytosol_0)
   Genes: fig|1349827.3.peg.182

6. 5-Formyltetrahydrofolate:L-glutamate N-formiminotransferase, EC 2.1.2.5
   L-Glutamate + 5-Formyltetrahydrofolate <-> H+ + Tetrahydrofolate + N-Formyl-L-glutamate  (cytosol_0)
   Genes: fig|1349827.3.peg.93

7. 5,6,7,8-Tetrahydrofolate:NADP+ oxidoreductase, EC 1.5.1.3
   NADP + Tetrahydrofolate <-> NADPH + H+ + Dihydrofolate  (cytosol_0)
   Genes: fig|1349827.3.peg.559

8. Dihydrofolate:NADP+ oxidoreductase, EC 1.5.1.3
   NADP + Dihydrofolate <-> NADPH + H+ + Folate  (cytosol_0)
   Genes: fig|1349827.3.peg.559

9. 5-methyltetrahydrofolate:NAD+ oxidoreductase, EC 1.5.1.20
   NAD + 5-Methyltetrahydrofolate <-> NADH + H+ + 5-10-Methylenetetrahydrofolate  (cytosol_0)
   Genes: fig|1349827.3.peg.1254